KBase model GCF_001444425.1: Glycolysis / Gluconeogenesis
Organism: Pseudohongiella spirulinae
17 reactions and 20 genes.
The model file names no subsystems; reactions are grouped by the subsystem or pathway that their identifiers have in BiGG, VMH, KEGG or MetaCyc, so a group may be only a fragment of its pathway.

1. ATP:oxaloacetate carboxy-lyase (transphosphorylating;phosphoenolpyruvate-forming), EC 4.1.1.49
   ATP + Oxaloacetate -> ADP + CO2 + Phosphoenolpyruvate  (cytosol)
   Genes: PS2015_RS02170

2. 2-phospho-D-glycerate hydro-lyase (phosphoenolpyruvate-forming), EC 4.2.1.11
   2-Phospho-D-glycerate <-> H2O + Phosphoenolpyruvate  (cytosol)
   Genes: PS2015_RS06965

3. ATP:beta-D-glucose 6-phosphotransferase, EC 2.7.1.1, 2.7.1.2
   ATP + beta-D-Glucose <-> ADP + H+ + beta-D-Glucose 6-phosphate  (cytosol)
   Genes: PS2015_RS11265

4. beta-D-Glucose 6-phosphate ketol-isomerase, EC 5.3.1.9
   beta-D-Glucose 6-phosphate <-> D-fructose-6-phosphate  (cytosol)
   Genes: PS2015_RS02580

5. alpha-D-Glucose 6-phosphate ketol-isomerase, EC 5.1.3.15, 5.3.1.9
   D-glucose-6-phosphate <-> beta-D-Glucose 6-phosphate  (cytosol)
   Genes: PS2015_RS02580

6. 2-Phospho-D-glycerate 2,3-phosphomutase, EC 5.4.2.1, 5.4.2.11, 5.4.2.12
   2-Phospho-D-glycerate <-> 3-Phosphoglycerate  (cytosol)
   Genes: PS2015_RS02290

7. ATP:3-phospho-D-glycerate 1-phosphotransferase, EC 2.7.2.3
   ATP + 3-Phosphoglycerate <-> ADP + 1,3-Bisphospho-D-glycerate  (cytosol)
   Genes: PS2015_RS00460

8. D-Glyceraldehyde-3-phosphate:NAD+ oxidoreductase(phosphorylating), EC 1.2.1.12, 1.2.1.59
   NAD + Phosphate + Glyceraldehyde3-phosphate <-> NADH + H+ + 1,3-Bisphospho-D-glycerate  (cytosol)
   Genes: PS2015_RS13585

9. D-Glyceraldehyde-3-phosphate:NADP+ oxidoreductase(phosphorylating), EC 1.2.1.13, 1.2.1.59
   NADPH + H+ + 1,3-Bisphospho-D-glycerate -> NADP + Phosphate + Glyceraldehyde3-phosphate  (cytosol)
   Genes: PS2015_RS09355

10. D-glyceraldehyde-3-phosphate aldose-ketose-isomerase, EC 5.3.1.1
   Glyceraldehyde3-phosphate <-> Glycerone-phosphate  (cytosol)
   Genes: PS2015_RS13360

11. Ethanol:NAD+ oxidoreductase, EC 1.1.1.1, 1.1.1.71
   NAD + Ethanol <-> NADH + H+ + Acetaldehyde  (cytosol)
   Genes: PS2015_RS04065

12. Acetaldehyde:NAD+ oxidoreductase, EC 1.2.1.3, 1.2.1.5
   H2O + NAD + Acetaldehyde -> NADH + Acetate + 2 H+  (cytosol)
   Genes: PS2015_RS02735

13. Acetate:CoA ligase (AMP-forming), EC 6.2.1.1
   ATP + CoA + Acetate <-> PPi + AMP + Acetyl-CoA + H+  (cytosol)
   Genes: PS2015_RS11835 and PS2015_RS06340

14. acetyl-CoA:enzyme N6-(dihydrolipoyl)lysine S-acetyltransferase, EC 2.3.1.12
   Acetyl-CoA + Dihydrolipoamide <-> CoA + S-Acetyldihydrolipoamide  (cytosol)
   Genes: PS2015_RS11395 or PS2015_RS06350

15. 2-(alpha-Hydroxyethyl)thiamine diphosphate:lipoamide, EC 1.2.4.1
   Lipoamide + 2-Hydroxyethyl-ThPP <-> TPP + S-Acetyldihydrolipoamide  (cytosol)
   Genes: PS2015_RS11400 or PS2015_RS06345

16. pyruvate:thiamin diphosphate acetaldehydetransferase (decarboxylating), EC 1.2.4.1, 2.2.1.6, 4.1.1.1
   Pyruvate + TPP + H+ -> CO2 + 2-Hydroxyethyl-ThPP  (cytosol)
   Genes: (PS2015_RS10680 and PS2015_RS10675) or PS2015_RS11400 or PS2015_RS06345

17. alpha-D-Glucose 1-phosphate 1,6-phosphomutase, EC 5.4.2.2, 5.4.2.5
   Glucose-1-phosphate <-> D-glucose-6-phosphate  (cytosol)
   Genes: PS2015_RS14945

Genes: PS2015_RS02170, PS2015_RS11400, PS2015_RS06345, PS2015_RS13585, PS2015_RS02735, PS2015_RS02580, PS2015_RS13360, PS2015_RS11395, PS2015_RS06350, PS2015_RS11265, PS2015_RS00460, PS2015_RS02290, PS2015_RS04065, PS2015_RS10680, PS2015_RS10675, PS2015_RS06965, PS2015_RS11835, PS2015_RS06340, PS2015_RS09355, PS2015_RS14945